Cardiolipin Biosynthesis CL(18:0/22:5(4Z,7Z,10Z,13Z,16Z)/22:6(4Z,7Z,10Z,13Z,16Z,19Z)/22:5(4Z,7Z,10Z,13Z,16Z)) (SMP0069786, PW070800)

Organism: Mus musculus
Category: Metabolite Pathway / Metabolic
Propagated by homology from SMP0028329

Reactions and transport
1. NADH + Dihydroxyacetone phosphate + Hydrogen Ion => NAD + Glycerol 3-phosphate; catalysed by Glycerol-3-phosphate dehydrogenase [NAD(+)], cytoplasmic (Gpd1)
2. Stearoyl-CoA + Glycerol 3-phosphate => Coenzyme A + LPA(18:0/0:0); catalysed by Glycerol-3-phosphate acyltransferase 1, mitochondrial (Gpam)
3. Osbondoyl-CoA + LPA(18:0/0:0) => Coenzyme A + PA(18:0/22:5(4Z,7Z,10Z,13Z,16Z)); catalysed by 1-acyl-sn-glycerol-3-phosphate acyltransferase epsilon (Agpat5)
4. Transport: PA(18:0/22:5(4Z,7Z,10Z,13Z,16Z)) [Mitochondrial Outer Membrane] => PA(18:0/22:5(4Z,7Z,10Z,13Z,16Z)) [Mitochondrial Inner Membrane]
5. Cytidine triphosphate + PA(18:0/22:5(4Z,7Z,10Z,13Z,16Z)) => CDP-DG(18:0/22:5(4Z,7Z,10Z,13Z,16Z)) + Pyrophosphate; catalysed by Phosphatidate cytidylyltransferase 2 (Cds2); EC 2.7.7.41
6. CDP-DG(18:0/22:5(4Z,7Z,10Z,13Z,16Z)) + Glycerol 3-phosphate => Cytidine monophosphate + PGP(18:0/22:5(4Z,7Z,10Z,13Z,16Z)); catalysed by CDP-diacylglycerol--glycerol-3-phosphate 3-phosphatidyltransferase, mitochondrial (Pgs1); EC 2.7.8.5
7. Water + PGP(18:0/22:5(4Z,7Z,10Z,13Z,16Z)) => PG(18:0/22:5(4Z,7Z,10Z,13Z,16Z)) + Phosphate; catalysed by Phosphatidylglycerophosphatase and protein-tyrosine phosphatase 1 (Ptpmt1)
8. PG(18:0/22:5(4Z,7Z,10Z,13Z,16Z)) + CDP-DG(22:6(4Z,7Z,10Z,13Z,16Z,19Z)/22:5(4Z,7Z,10Z,13Z,16Z)) => Cytidine monophosphate + CL(18:0/22:5(4Z,7Z,10Z,13Z,16Z)/22:6(4Z,7Z,10Z,13Z,16Z,19Z)/22:5(4Z,7Z,10Z,13Z,16Z)); catalysed by Cardiolipin synthase (CMP-forming) (Crls1)

Linked pathways
Glycolysis via Dihydroxyacetone phosphate

Proteins
Glycerol-3-phosphate acyltransferase 1, mitochondrial (Gpam, Q61586); Phosphatidylglycerophosphatase and protein-tyrosine phosphatase 1 (Ptpmt1, Q66GT5); CDP-diacylglycerol--glycerol-3-phosphate 3-phosphatidyltransferase, mitochondrial (Pgs1, Q8BHF7); Phosphatidate cytidylyltransferase 2 (Cds2, Q99L43); 1-acyl-sn-glycerol-3-phosphate acyltransferase epsilon (Agpat5, Q9D1E8); Cardiolipin synthase (CMP-forming) (Crls1, Q80ZM8); Glycerol-3-phosphate dehydrogenase [NAD(+)], cytoplasmic (Gpd1, P13707)

Metabolites
CDP-DG(18:0/22:5(4Z,7Z,10Z,13Z,16Z)); CDP-DG(22:6(4Z,7Z,10Z,13Z,16Z,19Z)/22:5(4Z,7Z,10Z,13Z,16Z)); CL(18:0/22:5(4Z,7Z,10Z,13Z,16Z)/22:6(4Z,7Z,10Z,13Z,16Z,19Z)/22:5(4Z,7Z,10Z,13Z,16Z)); Coenzyme A; Cytidine monophosphate; Cytidine triphosphate; Dihydroxyacetone phosphate; Glycerol 3-phosphate; Hydrogen Ion; LPA(18:0/0:0); NAD; NADH; Osbondoyl-CoA; PA(18:0/22:5(4Z,7Z,10Z,13Z,16Z)); PG(18:0/22:5(4Z,7Z,10Z,13Z,16Z)); PGP(18:0/22:5(4Z,7Z,10Z,13Z,16Z)); Phosphate; Pyrophosphate; Stearoyl-CoA; Water

Summary
Cardiolipin (CL) is an important component of the inner mitochondrial membrane where it constitutes about 20% of the total lipid composition. It is essential for the optimal function of numerous enzymes that are involved in mitochondrial energy metabolism (Wikipedia). Cardiolipin biosynthesis occurs mainly in the mitochondria, but there also exists an alternative synthesis route for CDP-diacylglycerol that takes place in the endoplasmic reticulum. This second route may supplement this pathway. All membrane-localized enzymes are coloured dark green in the image. First, dihydroxyacetone phosphate (or glycerone phosphate) from glycolysis is used by the cytosolic enzyme glycerol-3-phosphate dehydrogenase [NAD(+)] to synthesize sn-glycerol 3-phosphate. Second, the mitochondrial outer membrane enzyme glycerol-3-phosphate acyltransferase esterifies an acyl-group to the sn-1 position of sn-glycerol 3-phosphate to form 1-acyl-sn-glycerol 3-phosphate (lysophosphatidic acid or LPA). Third, the enzyme 1-acyl-sn-glycerol-3-phosphate acyltransferase converts LPA into phosphatidic acid (PA or 1,2-diacyl-sn-glycerol 3-phosphate) by esterifying an acyl-group to the sn-2 position of the glycerol backbone. PA is then transferred to the inner mitochondrial membrane to continue cardiolipin synthesis. Fourth, magnesium-dependent phosphatidate cytidylyltransferase catalyzes the conversion of PA into CDP-diacylglycerol. Fifth, CDP-diacylglycerol--glycerol-3-phosphate 3-phosphatidyltransferase synthesizes phosphatidylglycerophosphate (PGP). Sixth, phosphatidylglycerophosphatase and protein-tyrosine phosphatase dephosphorylates PGP to form phosphatidylglycerol (PG). Last, cardiolipin synthase catalyzes the synthesis of cardiolipin by transferring a phosphatidyl group from a second CDP-diacylglycerol to PG. It requires a divalent metal cation cofactor.